2-Oxocarboxylic acid metabolism - Pogona vitticeps (central bearded dragon)
KEGG pathway pvt01210
Organism: Pogona vitticeps (central bearded dragon) (Eukaryotes > Animals > Reptiles > Squamata)
Derived from the reference map by orthology, which does not show that the pathway is active here.
Class: Pathway map

[Citrate cycle, first carbon oxidation, oxaloacetate => 2-oxoglutarate (module M00010, complete in this genome)]
(1) Oxaloacetate + Acetyl-CoA => Citrate. Citrate + CoA <=> Acetyl-CoA + H2O + Oxaloacetate (R00351, EC 2.3.3.1). Catalysed by citrate synthase: CS (110074682).
(2) Citrate => Isocitrate. Citrate <=> cis-Aconitate + H2O (R01325, EC 4.2.1.3). Catalysed by aconitate hydratase: ACO2 (110076036), ACO1 (110084587). Then: Isocitrate <=> cis-Aconitate + H2O (R01900, EC 4.2.1.3). Catalysed by aconitate hydratase: ACO2, ACO1. Alternatively: Citrate <=> Isocitrate (R01324, EC 4.2.1.3). Catalysed by aconitate hydratase: ACO2, ACO1.
(3) Isocitrate => 2-Oxoglutarate. Isocitrate + NADP+ <=> Oxalosuccinate + NADPH + H+ (R01899, EC 1.1.1.42). Catalysed by isocitrate dehydrogenase: IDH1 (110072420), IDH2 (110091452). Then: Oxalosuccinate <=> 2-Oxoglutarate + CO2 (R00268, EC 1.1.1.42). Catalysed by isocitrate dehydrogenase: IDH1, IDH2. Alternatively: Isocitrate + NADP+ <=> 2-Oxoglutarate + CO2 + NADPH + H+ (R00267, EC 1.1.1.42). Catalysed by isocitrate dehydrogenase: IDH1, IDH2. Alternatively: Isocitrate + NAD+ <=> 2-Oxoglutarate + CO2 + NADH + H+ (R00709, EC 1.1.1.41). Catalysed by isocitrate dehydrogenase (NAD+): IDH3A (110074541), IDH3G (110078605), IDH3B (110079816).

[Further reactions]
  3-Methyl-2-oxobutanoic acid <=> L-Valine. L-Valine + 2-Oxoglutarate <=> 3-Methyl-2-oxobutanoic acid + L-Glutamate (R01214, EC 2.6.1.42). Catalysed by branched-chain amino acid aminotransferase: BCAT2 (110078578), BCAT1 (110090204).
  (S)-3-Methyl-2-oxopentanoic acid <=> L-Isoleucine. L-Isoleucine + 2-Oxoglutarate <=> (S)-3-Methyl-2-oxopentanoic acid + L-Glutamate (R02199, EC 2.6.1.42). Catalysed by branched-chain amino acid aminotransferase: BCAT2, BCAT1.
  N-Acetylornithine => L-Ornithine. N-Acetylornithine + H2O <=> Acetate + L-Ornithine (R00669, EC 3.5.1.14). Catalysed by aminoacylase: ACY1 (110084475).
  2-Oxoglutarate <=> L-Glutamate. L-Alanine + 2-Oxoglutarate <=> Pyruvate + L-Glutamate (R00258, EC 2.6.1.2). Catalysed by alanine transaminase: GPT2 (110076276), GPT (110084837).
  Links 2-Oxoglutarate + L-Phenylalanine and L-Glutamate + Phenylpyruvate. L-Phenylalanine + 2-Oxoglutarate <=> Phenylpyruvate + L-Glutamate (R00694, EC 2.6.1.1). Catalysed by aspartate aminotransferase, cytoplasmic: GOT1L1 (110075176), GOT1 (110084029); aspartate aminotransferase, mitochondrial: GOT2 (110081318).
  Links 2-Oxoglutarate + L-Tyrosine and L-Glutamate + 3-(4-Hydroxyphenyl)pyruvate. L-Tyrosine + 2-Oxoglutarate <=> 3-(4-Hydroxyphenyl)pyruvate + L-Glutamate (R00734, EC 2.6.1.1). Catalysed by aspartate aminotransferase, cytoplasmic: GOT1L1, GOT1; aspartate aminotransferase, mitochondrial: GOT2.
  2-Oxoglutarate => Succinyl-CoA. 2-Oxoglutarate + CoA + NAD+ <=> Succinyl-CoA + CO2 + NADH + H+ (R08549, EC 1.2.1.105). Catalysed by 2-oxoglutarate dehydrogenase E1 component: OGDHL (110080711), OGDH (110084329); dihydrolipoyl dehydrogenase: DLD (110070348); 2-oxoglutarate dehydrogenase E2 component (dihydrolipoamide succinyltransferase): DLST (110079092).
  2-Oxoadipate => Glutaryl-CoA. 2-Oxoadipate + CoA + NAD+ <=> Glutaryl-CoA + CO2 + NADH + H+ (R01933, EC 1.2.1.-). Catalysed by dihydrolipoyl dehydrogenase: DLD; 2-oxoglutarate dehydrogenase E2 component (dihydrolipoamide succinyltransferase): DLST; 2-oxoadipate dehydrogenase E1 component: DHTKD1 (110081244).
  2-Oxoadipate <=> L-2-Aminoadipate. L-2-Aminoadipate + 2-Oxoglutarate <=> 2-Oxoadipate + L-Glutamate (R01939, EC 2.6.1.39). Catalysed by kynurenine/2-aminoadipate aminotransferase: AADAT (110085380), 110085384.
  Pyruvate => Acetyl-CoA. Pyruvate + CoA + NAD+ <=> Acetyl-CoA + CO2 + NADH + H+ (R00209, EC 1.2.1.104). Catalysed by pyruvate dehydrogenase E1 component subunit alpha: PDHA1 (110076741); pyruvate dehydrogenase E1 component subunit beta: PDHB (110079956); dihydrolipoyl dehydrogenase: DLD; pyruvate dehydrogenase E2 component (dihydrolipoyllysine-residue acetyltransferase): DLAT (110078693).
  3-Methyl-2-oxobutanoic acid => 2-Methylpropanoyl-CoA. 3-Methyl-2-oxobutanoic acid + CoA + NAD+ <=> 2-Methylpropanoyl-CoA + CO2 + NADH + H+ (R01210, EC 1.2.1.25). Catalysed by 2-oxoisovalerate dehydrogenase E1 component subunit alpha: BCKDHA (110088527); 2-oxoisovalerate dehydrogenase E1 component subunit beta: BCKDHB (110080851); dihydrolipoyl dehydrogenase: DLD; 2-oxoisovalerate dehydrogenase E2 component (dihydrolipoyl transacylase): DBT (110076509).
  2-Oxobutanoate <=> (S)-2-Aminobutanoate. (S)-2-Aminobutanoate + 2-Oxoglutarate <=> 2-Oxobutanoate + L-Glutamate (R10991, EC 2.6.1.42). Catalysed by branched-chain amino acid aminotransferase: BCAT2, BCAT1.
  2-Oxobutanoate <=> (S)-2-Aminobutanoate. L-Alanine + 2-Oxobutanoate <=> Pyruvate + (S)-2-Aminobutanoate (R10992, EC 2.6.1.44). Catalysed by alanine-glyoxylate transaminase / (R)-3-amino-2-methylpropionate-pyruvate transaminase: AGXT2 (110080093).
  (S)-3-Methyl-2-oxopentanoic acid => (S)-2-Methylbutanoyl-CoA. (S)-3-Methyl-2-oxopentanoic acid + CoA + NAD+ <=> (S)-2-Methylbutanoyl-CoA + CO2 + NADH + H+ (R03171, EC 1.2.1.25). Catalysed by 2-oxoisovalerate dehydrogenase E1 component subunit alpha: BCKDHA; 2-oxoisovalerate dehydrogenase E1 component subunit beta: BCKDHB; dihydrolipoyl dehydrogenase: DLD; 2-oxoisovalerate dehydrogenase E2 component (dihydrolipoyl transacylase): DBT.
  Oxaloacetate <=> L-Aspartate. L-Aspartate + 2-Oxoglutarate <=> Oxaloacetate + L-Glutamate (R00355, EC 2.6.1.1). Catalysed by aspartate aminotransferase, cytoplasmic: GOT1L1, GOT1; aspartate aminotransferase, mitochondrial: GOT2.
  4-Methyl-2-oxopentanoate <=> L-Leucine. L-Leucine + 2-Oxoglutarate <=> 4-Methyl-2-oxopentanoate + L-Glutamate (R01090, EC 2.6.1.42). Catalysed by branched-chain amino acid aminotransferase: BCAT2, BCAT1.
  4-Methyl-2-oxopentanoate => 3-Methylbutanoyl-CoA. 4-Methyl-2-oxopentanoate + CoA + NAD+ <=> 3-Methylbutanoyl-CoA + CO2 + NADH + H+ (R01651, EC 1.2.1.25). Catalysed by 2-oxoisovalerate dehydrogenase E1 component subunit alpha: BCKDHA; 2-oxoisovalerate dehydrogenase E1 component subunit beta: BCKDHB; dihydrolipoyl dehydrogenase: DLD; 2-oxoisovalerate dehydrogenase E2 component (dihydrolipoyl transacylase): DBT.
  L-Alanine <=> Pyruvate. L-Alanine + Glyoxylate <=> Pyruvate + Glycine (R00369, EC 2.6.1.44). Catalysed by alanine-glyoxylate transaminase / (R)-3-amino-2-methylpropionate-pyruvate transaminase: AGXT2; alanine-glyoxylate transaminase / serine-glyoxylate transaminase / serine-pyruvate transaminase: AGXT (110075840).
  Links 2-Oxo-5-methylthiopentanoic acid and Homomethionine. 2-Oxo-5-methylthiopentanoic acid + L-Amino acid <=> Homomethionine + 2-Oxo acid (R08622, EC 2.6.1.-). Catalysed by branched-chain amino acid aminotransferase: BCAT2, BCAT1.
  Links 2-Oxo-6-methylthiohexanoic acid and Dihomomethionine. 2-Oxo-6-methylthiohexanoic acid + L-Amino acid <=> Dihomomethionine + 2-Oxo acid (R08626, EC 2.6.1.-). Catalysed by branched-chain amino acid aminotransferase: BCAT2, BCAT1.

[Modules complete in this genome]
  Lysine degradation, lysine => saccharopine => acetoacetyl-CoA (M00032)
  Citrate cycle, first carbon oxidation, oxaloacetate => 2-oxoglutarate (M00010)
  Citrate cycle, second carbon oxidation, 2-oxoglutarate => oxaloacetate (M00011)
  Pyruvate oxidation, pyruvate => acetyl-CoA (M00307)
